JX_bin_7_pep (JianfengLiu1/Biohydrogen_GEMs_iMeta): Glycerophospholipid metabolism
Organism: an organism or community that the file does not name
36 reactions and 9 genes.
The model file names no subsystems; reactions are grouped by the subsystem or pathway that their identifiers have in BiGG, VMH, KEGG or MetaCyc, so a group may be only a fragment of its pathway.

1. 2-acyl-glycerophospho-ethanolamine acyltransferase (n-C14:0) (2AGPEAT140)
   2-Acyl-sn-glycero-3-phosphoethanolamine (n-C14:0) + ATP + Tetradecanoate (n-C14:0) -> AMP + Phosphatidylethanolamine (ditetradecanoyl, n-C14:0) + Diphosphate  (cytosol)
   Genes: JX_bin_7_GM000405

2. 2-acyl-glycerophospho-ethanolamine acyltransferase (n-C18:1) (2AGPEAT181)
   2-Acyl-sn-glycero-3-phosphoethanolamine (n-C18:1) + ATP + Octadecenoate (n-C18:1) -> AMP + Phosphatidylethanolamine (dioctadec-11-enoyl, n-C18:1) + Diphosphate  (cytosol)
   Genes: JX_bin_7_GM000405

3. 2-acyl-glycerophospho-glycerol acyltransferase (n-C16:0) (2AGPGAT160)
   2-Acyl-sn-glycero-3-phosphoglycerol (n-C16:0) + ATP + Hexadecanoate (n-C16:0) -> AMP + Phosphatidylglycerol (dihexadecanoyl, n-C16:0) + Diphosphate  (cytosol)
   Genes: JX_bin_7_GM000405

4. 2-acyl-glycerophospho-glycerol acyltransferase (n-C18:0) (2AGPGAT180)
   2-Acyl-sn-glycero-3-phosphoglycerol (n-C18:0) + ATP + Octadecanoate (n-C18:0) -> AMP + Phosphatidylglycerol (dioctadecanoyl, n-C18:0) + Diphosphate  (cytosol)
   Genes: JX_bin_7_GM000405

5. Acyl-(acyl carrier protein):phosphate acyltransferase (C12:0) (ACPPAT120)
   Dodecanoyl-ACP (n-C12:0ACP) + H+ + Phosphate -> Acyl carrier protein + Dodecanoly-phosphate (n-C12:0)  (cytosol)
   Genes: JX_bin_7_GM001103 or JX_bin_7_GM001107

6. Acyl-phosphate:glycerol-3-phosphate acyltransferase (C12:0) (APG3PAT120)
   Dodecanoly-phosphate (n-C12:0) + Glycerol 3-phosphate -> 1-dodecanoyl-sn-glycerol 3-phosphate + H+ + Phosphate  (cytosol)
   Genes: JX_bin_7_GM001579

7. 1-tetradecanoyl-sn-glycerol 3-phosphate O-acyltransferase (n-C12:0) (AGPAT120), EC 2.3.1.51
   1-dodecanoyl-sn-glycerol 3-phosphate + Dodecanoyl-ACP (n-C12:0ACP) -> Acyl carrier protein + 1,2-didodecanoyl-sn-glycerol 3-phosphate  (cytosol)

8. CDP-diacylglycerol synthetase (n-C12:0) (DASYN120), EC 2.7.7.41
   CTP + H+ + 1,2-didodecanoyl-sn-glycerol 3-phosphate -> CDP-1,2-didodecanoylglycerol + Diphosphate  (cytosol)
   Genes: JX_bin_7_GM001639

9. Phosphatidylglycerol synthase (n-C12:0) (PGSA120), EC 2.7.8.5
   CDP-1,2-didodecanoylglycerol + Glycerol 3-phosphate -> CMP + H+ + Phosphatidylglycerophosphate (didodecanoyl, n-C12:0)  (cytosol)
   Genes: JX_bin_7_GM001248

10. Acyl-(acyl carrier protein):phosphate acyltransferase (C14:1) (ACPPAT141)
   H+ + Phosphate + Cis-tetradec-7-enoyl-[acyl-carrier protein] (n-C14:1) -> Acyl carrier protein + Tetradecanoyl-phosphate (n-C14:1)  (cytosol)
   Genes: JX_bin_7_GM001103 or JX_bin_7_GM001107

11. Acyl-phosphate:glycerol-3-phosphate acyltransferase (C14:1) (APG3PAT141)
   Glycerol 3-phosphate + Tetradecanoyl-phosphate (n-C14:1) -> 1-tetradec-7-enoyl-sn-glycerol 3-phosphate + H+ + Phosphate  (cytosol)
   Genes: JX_bin_7_GM001579

12. 1-tetradec-7-enoyl-sn-glycerol 3-phosphate O-acyltransferase (n-C14:1) (AGPAT141), EC 2.3.1.51
   1-tetradec-7-enoyl-sn-glycerol 3-phosphate + Cis-tetradec-7-enoyl-[acyl-carrier protein] (n-C14:1) -> Acyl carrier protein + 1,2-ditetradec-7-enoyl-sn-glycerol 3-phosphate  (cytosol)

13. Acyl-(acyl carrier protein):phosphate acyltransferase (C16:1) (ACPPAT161)
   H+ + Cis-hexadec-9-enoyl-[acyl-carrier protein] (n-C16:1) + Phosphate -> Acyl carrier protein + Hexadecanoyl-phosphate (n-C16:1)  (cytosol)
   Genes: JX_bin_7_GM001103 or JX_bin_7_GM001107

14. Acyl-phosphate:glycerol-3-phosphate acyltransferase (C16:1) (APG3PAT161)
   Glycerol 3-phosphate + Hexadecanoyl-phosphate (n-C16:1) -> 1-hexadec-9-enoyl-sn-glycerol 3-phosphate + H+ + Phosphate  (cytosol)
   Genes: JX_bin_7_GM001579

15. 1-hexadec-7-enoyl-sn-glycerol 3-phosphate O-acyltransferase (n-C16:1) (AGPAT161), EC 2.3.1.51
   1-hexadec-9-enoyl-sn-glycerol 3-phosphate + Cis-hexadec-9-enoyl-[acyl-carrier protein] (n-C16:1) -> Acyl carrier protein + 1,2-dihexadec-9-enoyl-sn-glycerol 3-phosphate  (cytosol)
   Genes: JX_bin_7_GM000950

16. CDP-diacylglycerol synthetase (n-C16:1) (DASYN161), EC 2.7.7.41
   CTP + H+ + 1,2-dihexadec-9-enoyl-sn-glycerol 3-phosphate -> CDP-1,2-dihexadec-9-enoylglycerol + Diphosphate  (cytosol)
   Genes: JX_bin_7_GM001639

17. Phosphatidylglycerol synthase (n-C16:1) (PGSA161), EC 2.7.8.5
   CDP-1,2-dihexadec-9-enoylglycerol + Glycerol 3-phosphate -> CMP + H+ + Phosphatidylglycerophosphate (dihexadec-9-enoyl, n-C16:1)  (cytosol)
   Genes: JX_bin_7_GM001248

18. Glycerol 3 phosphate dehydrogenase  NAD (G3PD1ir), EC 1.1.1.8, 1.1.1.94
   Dihydroxyacetone phosphate + H+ + Nicotinamide adenine dinucleotide - reduced <-> Glycerol 3-phosphate + Nicotinamide adenine dinucleotide  (cytosol)
   Genes: JX_bin_7_GM001384 or JX_bin_7_GM001578

19. Glycerol-3-phosphate acyltransferase (C12:0) (G3PAT120), EC 2.3.1.15
   Dodecanoyl-ACP (n-C12:0ACP) + Glycerol 3-phosphate -> 1-dodecanoyl-sn-glycerol 3-phosphate + Acyl carrier protein  (cytosol)
   Genes: JX_bin_7_GM001103

20. Glycerol-3-phosphate acyltransferase (C16:1) (G3PAT161), EC 2.3.1.15
   Glycerol 3-phosphate + Cis-hexadec-9-enoyl-[acyl-carrier protein] (n-C16:1) -> 1-hexadec-9-enoyl-sn-glycerol 3-phosphate + Acyl carrier protein  (cytosol)
   Genes: JX_bin_7_GM001103 or JX_bin_7_GM001579

21. Lysophospholipase L2 (2-acylglycerophosphoglycerol, n-C12:0) (LPLIPAL2G120)
   2-Acyl-sn-glycero-3-phosphoglycerol (n-C12:0) + H2O -> Dodecanoate (n-C12:0) + Glycerophosphoglycerol + H+  (cytosol)

22. 2-acyl-glycerophospho-glycerol acyltransferase (n-C12:0) (2AGPGAT120)
   2-Acyl-sn-glycero-3-phosphoglycerol (n-C12:0) + ATP + Dodecanoate (n-C12:0) -> AMP + Phosphatidylglycerol (didodecanoyl, n-C12:0) + Diphosphate  (cytosol)
   Genes: JX_bin_7_GM000405

23. Glycerophosphodiester phosphodiesterase (Glycerophosphoglycerol) (GPDDA4), EC 3.1.4.46
   Glycerophosphoglycerol + H2O -> Glycerol 3-phosphate + Glycerol + H+  (cytosol)

24. Lysophospholipase L2 (2-acylglycerophosphoglycerol, n-C16:1) (LPLIPAL2G161)
   2-Acyl-sn-glycero-3-phosphoglycerol (n-C16:1) + H2O -> Glycerophosphoglycerol + H+ + Hexadecenoate (n-C16:1)  (cytosol)

25. 2-acyl-glycerophospho-glycerol acyltransferase (n-C16:1) (2AGPGAT161)
   2-Acyl-sn-glycero-3-phosphoglycerol (n-C16:1) + ATP + Hexadecenoate (n-C16:1) -> AMP + Phosphatidylglycerol (dihexadec-9-enoyl, n-C16:1) + Diphosphate  (cytosol)
   Genes: JX_bin_7_GM000405

26. Phosphatidylglycerol phosphate phosphatase (periplasm, n-C14:0) (PGPP120pp), EC 3.1.3.27
   H2O + Phosphatidylglycerophosphate (didodecanoyl, n-C12:0) -> Phosphatidylglycerol (didodecanoyl, n-C12:0) + Phosphate  (periplasm)

27. Phospholipase A1 (phosphatidylglycerol, n-C12:0) (periplasm) (PLIPA1G120pp)
   H2O + Phosphatidylglycerol (didodecanoyl, n-C12:0) -> 2-Acyl-sn-glycero-3-phosphoglycerol (n-C12:0) + Dodecanoate (n-C12:0) + H+  (periplasm)

28. Phosphatidylglycerol phosphate phosphatase (periplasm, n-C16:1) (PGPP161pp), EC 3.1.3.27
   H2O + Phosphatidylglycerophosphate (dihexadec-9-enoyl, n-C16:1) -> Phosphatidylglycerol (dihexadec-9-enoyl, n-C16:1) + Phosphate  (periplasm)

29. Phospholipase A1 (phosphatidylglycerol, n-C16:1) (periplasm) (PLIPA1G161pp)
   H2O + Phosphatidylglycerol (dihexadec-9-enoyl, n-C16:1) -> 2-Acyl-sn-glycero-3-phosphoglycerol (n-C16:1) + H+ + Hexadecenoate (n-C16:1)  (periplasm)

30. Phospholipase A1 (phosphatidylethanolamine, n-C14:0) (periplasm) (PLIPA1E140pp)
   H2O + Phosphatidylethanolamine (ditetradecanoyl, n-C14:0) -> 2-Acyl-sn-glycero-3-phosphoethanolamine (n-C14:0) + H+ + Tetradecanoate (n-C14:0)  (periplasm)

31. Phospholipase A1 (phosphatidylethanolamine, n-C18:1) (periplasm) (PLIPA1E181pp)
   H2O + Phosphatidylethanolamine (dioctadec-11-enoyl, n-C18:1) -> 2-Acyl-sn-glycero-3-phosphoethanolamine (n-C18:1) + H+ + Octadecenoate (n-C18:1)  (periplasm)

32. Phospholipase A1 (phosphatidylglycerol, n-C16:0) (periplasm) (PLIPA1G160pp)
   H2O + Phosphatidylglycerol (dihexadecanoyl, n-C16:0) -> 2-Acyl-sn-glycero-3-phosphoglycerol (n-C16:0) + H+ + Hexadecanoate (n-C16:0)  (periplasm)

33. Phospholipase A1 (phosphatidylglycerol, n-C18:0) (periplasm) (PLIPA1G180pp)
   H2O + Phosphatidylglycerol (dioctadecanoyl, n-C18:0) -> 2-Acyl-sn-glycero-3-phosphoglycerol (n-C18:0) + H+ + Octadecanoate (n-C18:0)  (periplasm)

34. Phospholipase A2 (phosphatidate, n-C14:1) (periplasm) (PLIPA2A141pp), EC 3.1.1.4
   H2O + 1,2-ditetradec-7-enoyl-sn-glycerol 3-phosphate -> 1-tetradec-7-enoyl-sn-glycerol 3-phosphate + H+ + Tetradecenoate (n-C14:1)  (periplasm)

35. Lysophospholipase L1 (2-acylglycerophosphotidate, n-C14:1) (periplasm) (LPLIPAL1A141pp), EC 3.1.1.5
   1-tetradec-7-enoyl-sn-glycerol 3-phosphate + H2O -> Glycerol 3-phosphate + H+ + Tetradecenoate (n-C14:1)  (periplasm)

36. Sulfite reductase (SO3R)
   5 H+ + 3 Nicotinamide adenine dinucleotide - reduced + Sulfite -> 3 H2O + Hydrogen sulfide + 3 Nicotinamide adenine dinucleotide  (cytosol)

Genes: JX_bin_7_GM000405, JX_bin_7_GM001103, JX_bin_7_GM001107, JX_bin_7_GM000950, JX_bin_7_GM001579, JX_bin_7_GM001639, JX_bin_7_GM001384, JX_bin_7_GM001578, JX_bin_7_GM001248